Cardiolipin Biosynthesis CL(13:0/a-15:0/21:0/24:0) (SMP0196547)

Organism: Homo sapiens
Category: Metabolite Pathway / Metabolic

Description
Cardiolipin (CL) is an important component of the inner mitochondrial membrane where it constitutes about 20% of the total lipid composition. It is essential for the optimal function of numerous enzymes that are involved in mitochondrial energy metabolism (Wikipedia). Cardiolipin biosynthesis occurs mainly in the mitochondria, but there also exists an alternative synthesis route for CDP-diacylglycerol that takes place in the endoplasmic reticulum. This second route may supplement this pathway. All membrane-localized enzymes are coloured dark green in the image. First, dihydroxyacetone phosphate (or glycerone phosphate) from glycolysis is used by the cytosolic enzyme glycerol-3-phosphate dehydrogenase [NAD(+)] to synthesize sn-glycerol 3-phosphate. Second, the mitochondrial outer membrane enzyme glycerol-3-phosphate acyltransferase esterifies an acyl-group to the sn-1 position of sn-glycerol 3-phosphate to form 1-acyl-sn-glycerol 3-phosphate (lysophosphatidic acid or LPA). Third, the enzyme 1-acyl-sn-glycerol-3-phosphate acyltransferase converts LPA into phosphatidic acid (PA or 1,2-diacyl-sn-glycerol 3-phosphate) by esterifying an acyl-group to the sn-2 position of the glycerol backbone. PA is then transferred to the inner mitochondrial membrane to continue cardiolipin synthesis. Fourth, magnesium-dependent phosphatidate cytidylyltransferase catalyzes the conversion of PA into CDP-diacylglycerol. Fifth, CDP-diacylglycerol--glycerol-3-phosphate 3-phosphatidyltransferase synthesizes phosphatidylglycerophosphate (PGP). Sixth, phosphatidylglycerophosphatase and protein-tyrosine phosphatase dephosphorylates PGP to form phosphatidylglycerol (PG). Last, cardiolipin synthase catalyzes the synthesis of cardiolipin by transferring a phosphatidyl group from a second CDP-diacylglycerol to PG. It requires a divalent metal cation cofactor.

References
PMID 16678169, PMID 21173190, PMID 22409430, PMID 16460752, PMID 24549054, PMID 7772607, PMID 14702039, PMID 17974005